# De Novo Triacylglycerol Biosynthesis TG(22:0/18:0/21:0) (SMP0026603, PW027478)

Organism: Homo sapiens
Category: Metabolic

## Reactions and transport
1. NADH + Dihydroxyacetone phosphate + Hydrogen Ion => NAD + Glycerol 3-phosphate; catalyst: Glycerol-3-phosphate dehydrogenase [NAD(+)], cytoplasmic (GPD1)
2. Docosanoyl-CoA + Glycerol 3-phosphate => Coenzyme A + LPA(22:0/0:0); catalyst: Glycerol-3-phosphate acyltransferase 1, mitochondrial (GPAM)
3. Stearoyl-CoA + LPA(22:0/0:0) => Coenzyme A + PA(22:0/18:0); catalyst: 1-acyl-sn-glycerol-3-phosphate acyltransferase alpha (AGPAT1)
4. Water + PA(22:0/18:0) => DG(22:0/18:0/0:0) + Phosphate; catalyst: Phosphatidate phosphatase LPIN1 (LPIN1)
5. Heneicosanoyl-CoA + DG(22:0/18:0/0:0) => Coenzyme A + TG(22:0/18:0/21:0); catalyst: Diacylglycerol O-acyltransferase 1 (DGAT1)

## Linked pathways
Glycolysis via Dihydroxyacetone phosphate

## Proteins
Glycerol-3-phosphate acyltransferase 1, mitochondrial (GPAM, Q9HCL2); Glycerol-3-phosphate dehydrogenase [NAD(+)], cytoplasmic (GPD1, P21695); 1-acyl-sn-glycerol-3-phosphate acyltransferase alpha (AGPAT1, Q99943); Diacylglycerol O-acyltransferase 1 (DGAT1, O75907); Phosphatidate phosphatase LPIN1 (LPIN1, Q14693)

## Metabolites
Coenzyme A; DG(22:0/18:0/0:0); Dihydroxyacetone phosphate; Docosanoyl-CoA; Glycerol 3-phosphate; Heneicosanoyl-CoA; Hydrogen Ion; LPA(22:0/0:0); NAD; NADH; PA(22:0/18:0); Phosphate; Stearoyl-CoA; TG(22:0/18:0/21:0); Water

## Summary
A triglyceride (TG, triacylglycerol, TAG, or triacylglyceride) is an ester derived from glycerol and three fatty acids. Triglycerides are the main constituents of body fat in humans and other animals, as well as vegetable fat. They are also present in the blood to enable the bidirectional transference of adipose fat and blood glucose from the liver, and are a major component of human skin oils. (Wikipedia) De novo biosynthesis of triglycerides is also known as the phosphatidic acid pathway, and it is mainly associated with the liver and adipose tissue. All membrane-localized enzymes are coloured dark green in the image. First, dihydroxyacetone phosphate (or glycerone phosphate) from glycolysis is used by the cytosolic enzyme glycerol-3-phosphate dehydrogenase [NAD(+)] to synthesize sn-glycerol 3-phosphate. Second, the mitochondrial outer membrane enzyme glycerol-3-phosphate acyltransferase esterifies an acyl-group to the sn-1 position of sn-glycerol 3-phosphate to form 1-acyl-sn-glycerol 3-phosphate (lysophosphatidic acid or LPA). The next three steps are localized to the endoplasmic reticulum membrane. The enzyme 1-acyl-sn-glycerol-3-phosphate acyltransferase converts LPA into phosphatidic acid (1,2-diacyl-sn-glycerol 3-phosphate) by esterifying an acyl-group to the sn-2 position of the glycerol backbone. Next, magnesium-dependent phosphatidate phosphatase catalyzes the conversion of phosphatidic acid into diacylglycerol. Last, the enzyme diacylglycerol O-acyltransferase synthesizes triacylglycerol from diacylglycerol and a fatty acyl-CoA.

## References
PMID 18238778, PMID 21873652, PMID 16214399, PMID 8944226, PMID 24549054, PMID 7772607, PMID 14702039, PMID 17974005